AGORA2 Salmonella enterica subsp enterica serovar Typhimurium str ST1660 06: O-glycan degradation
Organism: Salmonella enterica subsp enterica serovar Typhimurium str ST1660 06
5 reactions and 4 genes.

1. GD1b synthase (GD1BS)
   CMP-N-acetyl-beta-neuraminate(2-) + ganglioside GM1 <-> CMP + GD1b + H+  (cytosol)
   Genes: WP_000348074.1 or AX02_RS06025

2. GD2 synthase (GD2S)
   N-Acetyl-D-galactosaminyl-1,4-beta-N-acetylneuraminyl-2,3-alpha-D- galactosyl-1,4-beta-D-glucosylceramide + CMP-N-acetyl-beta-neuraminate(2-) <-> CMP + GD2 + H+  (cytosol)
   Genes: WP_000348074.1 or AX02_RS06025

3. GQ1 synthase (GQ1S)
   CMP-N-acetyl-beta-neuraminate(2-) + GT1a <-> CMP + GQ1 + H+  (cytosol)
   Genes: AX02_RS06025 or WP_000348074.1

4. GT1b synthase (GT1BS)
   CMP-N-acetyl-beta-neuraminate(2-) + N-acetylneuraminosyl-D-galactosyl-N-acetyl-D-galactosaminyl-(N-acetylneuraminosyl)-D-galactosyl-D-glucosylceramide dianion <-> CMP + GT1b + H+  (cytosol)
   Genes: WP_000348074.1 or AX02_RS06025

5. Sialidase, Cytosol (Neu2) (NEU23)
   GT1b + H2O -> N-acetylneuraminate + GD1b  (cytosol)
   Genes: AX02_RS24205 or WP_000871560.1

Genes: WP_000348074.1, AX02_RS06025, AX02_RS24205, WP_000871560.1